Leptolyngbya_sp.O-77 (paromita98/RECONSTRUCTION-OF-GENOME-SCALE-METABOLIC-MODEL): guanosine nucleotides degradation II
Organism: an organism or community that the file does not name
28 reactions and 4 genes.

reaction | equation | compartment | EC | gene rule | PMID
Adenosine 5'-monophosphate phosphohydrolase | H2O + AMP → Phosphate + Adenosine | cytosol | 3.1.3.5 | NZ_AP017367_1_789220_788393 | -
Adenosine ribohydrolase | H2O + Adenosine → Adenine + D-Ribose | cytosol | 3.2.2.1 | NZ_AP017367_1_1159264_1157768 or NZ_AP017367_1_2881711_2880740 | -
Xanthosine ribohydrolase | H2O + Xanthosine ⇌ D-Ribose + XAN | cytosol | 3.2.2.1 | NZ_AP017367_1_1159264_1157768 or NZ_AP017367_1_2881711_2880740 | -
N-D-ribosylpurine ribohydrolase | H2O + Nebularine ⇌ D-Ribose + Purine | cytosol | 3.2.2.1 | NZ_AP017367_1_1159264_1157768 or NZ_AP017367_1_2881711_2880740 | -
N-D-ribosylpurine ribohydrolase | H2O + Nebularine ⇌ Purine + beta-D-Ribofuranose | cytosol | 3.2.2.1 | NZ_AP017367_1_1159264_1157768 or NZ_AP017367_1_2881711_2880740 | -
Adenosine ribohydrolase | H2O + Adenosine ⇌ Adenine + beta-D-Ribofuranose | cytosol | 3.2.2.1 | NZ_AP017367_1_1159264_1157768 or NZ_AP017367_1_2881711_2880740 | -
Guanosine ribohydrolase | H2O + Guanosine ⇌ Guanine + beta-D-Ribofuranose | cytosol | 3.2.2.1 | NZ_AP017367_1_1159264_1157768 or NZ_AP017367_1_2881711_2880740 | -
Guanine aminohydrolase | H2O + H+ + Guanine → NH3 + XAN | cytosol | 3.5.4.3 | NZ_AP017367_1_3851300_3852625 | -
Xanthosine ribohydrolase | H2O + Xanthosine ⇌ XAN + beta-D-Ribofuranose | cytosol | 3.2.2.1 | NZ_AP017367_1_1159264_1157768 or NZ_AP017367_1_2881711_2880740 | -
Inosine ribohydrolase | H2O + Inosine ⇌ HYXN + beta-D-Ribofuranose | cytosol | 3.2.2.1 | NZ_AP017367_1_1159264_1157768 | -
Cytidine-5'-monophosphate phosphohydrolase | H2O + CMP → Phosphate + Cytidine | cytosol | 3.1.3.5 | NZ_AP017367_1_789220_788393 | -
Uridine 5'-monophosphate phosphohydrolase | H2O + UMP → Phosphate + Uridine | cytosol | 3.1.3.5 | NZ_AP017367_1_789220_788393 | -
Inosine 5'-monophosphate phosphohydrolase | H2O + IMP → Phosphate + Inosine | cytosol | 3.1.3.5 | NZ_AP017367_1_789220_788393 | -
Inosine ribohydrolase | H2O + Inosine → D-Ribose + HYXN | cytosol | 3.2.2.1 | NZ_AP017367_1_1159264_1157768 | -
Guanosine 5'-monophosphate phosphohydrolase | H2O + GMP → Phosphate + Guanosine | cytosol | 3.1.3.5 | NZ_AP017367_1_789220_788393 | -
Guanosine ribohydrolase | H2O + Guanosine → D-Ribose + Guanine | cytosol | 3.2.2.1 | NZ_AP017367_1_1159264_1157768 or NZ_AP017367_1_2881711_2880740 | -
Thymidylate 5'-phosphohydrolase | H2O + dTMP → Phosphate + Thymidine | cytosol | 3.1.3.5 | NZ_AP017367_1_789220_788393 | -
2'-Deoxycytidine 5'-monophosphate phosphohydrolase | H2O + dCMP → Phosphate + Deoxycytidine | cytosol | 3.1.3.5 | NZ_AP017367_1_789220_788393 | -
2'-Deoxyguanosine 5'-monophosphate phosphohydrolase | H2O + dGMP → Phosphate + Deoxyguanosine | cytosol | 3.1.3.5 | NZ_AP017367_1_789220_788393 | -
2'-Deoxyadenosine 5'-monophosphate phosphohydrolase | H2O + dAMP → Phosphate + Deoxyadenosine | cytosol | 3.1.3.5 | NZ_AP017367_1_789220_788393 | -
2'-Deoxyuridine 5'-monophosphate phosphohydrolase | H2O + dUMP → Phosphate + Deoxyuridine | cytosol | 3.1.3.5 | NZ_AP017367_1_789220_788393 | -
Nicotinamide ribonucleotide phosphohydrolase | H2O + Nicotinamide ribonucleotide → Phosphate + N-Ribosylnicotinamide | cytosol | 3.1.3.5 | NZ_AP017367_1_789220_788393 | -
N-Ribosylnicotinamide ribohydrolase | H2O + N-Ribosylnicotinamide → H+ + D-Ribose + Nicotinamide | cytosol | 3.2.2.1 | NZ_AP017367_1_1159264_1157768 or NZ_AP017367_1_2881711_2880740 | -
N-ribosylnicotinamide ribohydrolase | H2O + N-Ribosylnicotinamide → H+ + Nicotinamide + beta-D-Ribofuranose | cytosol | 3.2.2.1 | NZ_AP017367_1_1159264_1157768 or NZ_AP017367_1_2881711_2880740 | -
Xanthosine 5'-phosphate phosphohydrolase | H2O + XMP → Phosphate + Xanthosine | cytosol | 3.1.3.5 | NZ_AP017367_1_789220_788393 | -
Nicotinate D-ribonucleotide phosphohydrolase | H2O + Nicotinate ribonucleotide → Phosphate + Nicotinate D-ribonucleoside | cytosol | 3.1.3.5 | NZ_AP017367_1_789220_788393 | -
5'-ribonucleotide phosphohydrolase | H2O + 5'-Ribonucleotide → Phosphate + H+ + Ribonucleoside | cytosol | 3.1.3.5 | NZ_AP017367_1_789220_788393 | -
5'-nucleotidase (dIMP) | H2O + dIMP → Phosphate + Deoxyinosine | cytosol | 3.1.3.5 | NZ_AP017367_1_789220_788393 | -

Genes: NZ_AP017367_1_789220_788393, NZ_AP017367_1_1159264_1157768, NZ_AP017367_1_2881711_2880740, NZ_AP017367_1_3851300_3852625